One subsystem of AGORA2 Propionibacterium avidum 44067, a genome-scale metabolic model of Propionibacterium avidum 44067, version 2.01: 11 reactions and 11 genes.
Reactions are grouped by the subsystem they have in other AGORA2 strains.

reaction | equation | compartment | EC | gene rule | PMID
3-deoxy-D-arabino-heptulosonate 7-phosphate synthetase | D-Erythrose 4-phosphate + H2O + Phosphoenolpyruvate -> 2-Dehydro-3-deoxy-D-arabino-heptonate 7-phosphate + phosphate | cytoplasm | 4.1.2.15 | unknown genes and g.30858.CDS.1591 | -
3-dehydroquinate synthase | 2-Dehydro-3-deoxy-D-arabino-heptonate 7-phosphate -> 3-Dehydroquinate + phosphate | cytoplasm | 4.2.3.4 | g.30858.CDS.1202 | -
3-dehydroquinate dehydratase, irreversible | 3-Dehydroquinate -> 3-Dehydroshikimate + H2O | cytoplasm | 4.2.1.10 | g.30858.CDS.360 | -
shikimate dehydrogenase | 3-Dehydroshikimate + H+ + NADPH <-> NADP+ + Shikimate | cytoplasm | 1.1.1.25 | g.30858.CDS.1355 | -
shikimate kinase | ATP + Shikimate -> ADP + H+ + Shikimate 5-phosphate | cytoplasm | 2.7.1.71 | 1170318.3.1040_1.peg | -
3-phosphoshikimate 1-carboxyvinyltransferase | Phosphoenolpyruvate + Shikimate 5-phosphate <-> 5-O-(1-Carboxyvinyl)-3-phosphoshikimate + phosphate | cytoplasm | 2.5.1.19 | 1170318.3.949.peg | -
chorismate synthase | 5-O-(1-Carboxyvinyl)-3-phosphoshikimate -> chorismate + phosphate | cytoplasm | 4.2.3.5 | 1170318.3.1041_9.peg | -
chorismate mutase | chorismate -> Prephenate | cytoplasm | 5.4.99.5 | 1170318.3.433_10.peg | -
L-arogenate:2-oxoglutarate aminotransferase | L-Arogenate + Oxaloacetate <-> L-aspartate + Prephenate | cytoplasm | 2.6.1.57 | 1170318.3.1071_20.peg or 1170318.3.2138_17.peg | -
prephenate dehydratase | H+ + Prephenate -> CO2 + H2O + keto-phenylpyruvate | cytoplasm | 4.2.1.51 | 1170318.3.2313_13.peg | -
Phenylalanine Transaminase | 2-Oxoglutarate + L-phenylalanine <-> L-glutamate + keto-phenylpyruvate | cytoplasm | 2.6.1.1, 2.6.1.42, 2.6.1.5, 2.6.1.57, 2.6.1.58, 2.6.1.9 | 1170318.3.1071_20.peg or 1170318.3.2138_17.peg | -

Genes: 1170318.3.433_10.peg, 1170318.3.1041_9.peg, g.30858.CDS.1591, g.30858.CDS.1202, g.30858.CDS.360, 1170318.3.1071_20.peg, 1170318.3.2138_17.peg, 1170318.3.2313_13.peg, 1170318.3.949.peg, g.30858.CDS.1355, 1170318.3.1040_1.peg

Subsystem: Phenylalanine metabolism